Fatty acid synthesis in Moraxella bovoculi 237
Subsystem of AGORA2 Moraxella bovoculi 237, a genome-scale metabolic model of Moraxella bovoculi 237, version 2.01. It holds 126 reactions and 13 genes.
Reactions are grouped by the subsystem they have in other AGORA2 strains.

reaction | equation | compartment | EC | gene rule | PMID
2-methylpropionyl-ACPmalonyl-[acyl-carrier-protein] C-acyltransferase (decarboxylating) | 2-methylpropionyl-ACP,isobutyryl-ACP + H+ + Malonyl-[acyl-carrier protein] → 4-methyl-3-oxo-pentanoyl-ACP + acyl carrier protein + CO2 | cytoplasm | 2.3.1.41 | MBO_RS03390 and MBO_RS01755 | -
4-methyl-3-oxo-pentanoyl-ACPNADP+ oxidoreductase | 4-methyl-3-oxo-pentanoyl-ACP + H+ + NADPH ⇌ 4-methyl-3-hydroxy-pentanoyl-ACP + NADP+ | cytoplasm | 1.1.1.100 | MBO_RS07955 or MBO_RS04220 or MBO_RS00615 or MBO_RS00555 | -
3-methylbutanoyl-ACPmalonyl-[acyl-carrier-protein] C-acyltransferase (decarboxylating) | 3-methylbutanoyl-ACP,isovaleryl-ACP + H+ + Malonyl-[acyl-carrier protein] → 5-methyl-3-oxo-hexanoyl-ACP + acyl carrier protein + CO2 | cytoplasm | 2.3.1.41 | MBO_RS03390 and MBO_RS01755 | -
5-methyl-3-oxo-hexanoyl-ACPNADP+ oxidoreductase | 5-methyl-3-oxo-hexanoyl-ACP + H+ + NADPH ⇌ 5-methyl-3-hydroxy-hexanoyl-ACP + NADP+ | cytoplasm | 1.1.1.100 | MBO_RS00555 or MBO_RS00615 or MBO_RS04220 or MBO_RS07955 | -
5-methyl-3-hydroxy-hexanoyl-ACP hydro-lyase | 5-methyl-3-hydroxy-hexanoyl-ACP → 5-methyl-trans-hex-2-enoyl-ACP + H2O | cytoplasm | 4.2.1.59 | - | -
5-methyl-trans-hex-2-enoyl-ACPNAD+ oxidoreductase (A-specific) | 5-methyl-trans-hex-2-enoyl-ACP + H+ + NADH → 5-methyl-hexanoyl-ACP + NAD+ | cytoplasm | 1.3.1.9 | MBO_RS00710 | -
5-methyl-hexanoyl-ACPmalonyl-[acyl-carrier-protein] C-acyltransferase (decarboxylating) | 5-methyl-hexanoyl-ACP + H+ + Malonyl-[acyl-carrier protein] → 7-methyl-3-oxo-octanoyl-ACP + acyl carrier protein + CO2 | cytoplasm | 2.3.1.41 | MBO_RS01755 and MBO_RS03390 | -
7-methyl-3-oxo-octanoyl-ACPNADP+ oxidoreductase | 7-methyl-3-oxo-octanoyl-ACP + H+ + NADPH ⇌ 7-methyl-3-hydroxy-octanoyl-ACP + NADP+ | cytoplasm | 1.1.1.100 | MBO_RS07955 or MBO_RS04220 or MBO_RS00615 or MBO_RS00555 | -
7-methyl-3-hydroxy-octanoyl-ACP hydro-lyase | 7-methyl-3-hydroxy-octanoyl-ACP → 7-methyl-trans-oct-2-enoyl-ACP + H2O | cytoplasm | 4.2.1.59 | - | -
7-methyl-trans-oct-2-enoyl-ACPNAD+ oxidoreductase (A-specific) | 7-methyl-trans-oct-2-enoyl-ACP + H+ + NADH → 7-methyl-octanoyl-ACP + NAD+ | cytoplasm | 1.3.1.9 | MBO_RS00710 | -
7-methyl-octanoyl-ACPmalonyl-[acyl-carrier-protein] C-acyltransferase (decarboxylating) | 7-methyl-octanoyl-ACP + H+ + Malonyl-[acyl-carrier protein] → 9-methyl-3-oxo-decanoyl-ACP + acyl carrier protein + CO2 | cytoplasm | 2.3.1.41 | MBO_RS01755 and MBO_RS03390 | -
9-methyl-3-oxo-decanoyl-ACPNADP+ oxidoreductase | 9-methyl-3-oxo-decanoyl-ACP + H+ + NADPH ⇌ 9-methyl-3-hydroxy-decanoyl-ACP + NADP+ | cytoplasm | 1.1.1.100 | MBO_RS00615 or MBO_RS00555 or MBO_RS07955 or MBO_RS04220 | -
9-methyl-3-hydroxy-decanoyl-ACP hydro-lyase | 9-methyl-3-hydroxy-decanoyl-ACP → 9-methyl-trans-dec-2-enoyl-ACP + H2O | cytoplasm | 4.2.1.59 | - | -
9-methyl-trans-dec-2-enoyl-ACPNAD+ oxidoreductase (A-specific) | 9-methyl-trans-dec-2-enoyl-ACP + H+ + NADH → 9-methyl-decanoyl-ACP + NAD+ | cytoplasm | 1.3.1.9 | MBO_RS00710 | -
9-methyl-decanoyl-ACPmalonyl-[acyl-carrier-protein] C-acyltransferase (decarboxylating) | 9-methyl-decanoyl-ACP + H+ + Malonyl-[acyl-carrier protein] → 11-methyl-3-oxo-dodecanoyl-ACP + acyl carrier protein + CO2 | cytoplasm | 2.3.1.41 | MBO_RS01755 and MBO_RS03390 | -
11-methyl-3-oxo-dodecanoyl-ACPNADP+ oxidoreductase | 11-methyl-3-oxo-dodecanoyl-ACP + H+ + NADPH ⇌ 11-methyl-3-hydroxy-dodecanoyl-ACP + NADP+ | cytoplasm | 1.1.1.100 | MBO_RS04220 or MBO_RS07955 or MBO_RS00555 or MBO_RS00615 | -
11-methyl-3-hydroxy-dodecanoyl-ACP hydro-lyase | 11-methyl-3-hydroxy-dodecanoyl-ACP → 11-methyl-trans-dodec-2-enoyl-ACP + H2O | cytoplasm | 4.2.1.59 | - | -
11-methyl-trans-dodec-2-enoyl-ACPNAD+ oxidoreductase (A-specific) | 11-methyl-trans-dodec-2-enoyl-ACP + H+ + NADH → 11-methyl-dodecanoyl-ACP + NAD+ | cytoplasm | 1.3.1.9 | MBO_RS00710 | -
11-methyl-dodecanoyl-ACPmalonyl-[acyl-carrier-protein] C-acyltransferase (decarboxylating) | 11-methyl-dodecanoyl-ACP + H+ + Malonyl-[acyl-carrier protein] → 13-methyl-3-oxo-tetra-decanoyl-ACP + acyl carrier protein + CO2 | cytoplasm | 2.3.1.41 | MBO_RS01755 and MBO_RS03390 | -
13-methyl-3-oxo-tetra-decanoyl-ACPNADP+ oxidoreductase | 13-methyl-3-oxo-tetra-decanoyl-ACP + H+ + NADPH ⇌ 13-methyl-3-hydroxy-tetra-decanoyl-ACP + NADP+ | cytoplasm | 1.1.1.100 | MBO_RS04220 or MBO_RS07955 or MBO_RS00555 or MBO_RS00615 | -
13-methyl-3-hydroxy-tetra-decanoyl-ACP hydro-lyase | 13-methyl-3-hydroxy-tetra-decanoyl-ACP → 13-methyl-trans-tetra-dec-2-enoyl-ACP + H2O | cytoplasm | 4.2.1.59 | - | -
13-methyl-trans-tetra-dec-2-enoyl-ACPNAD+ oxidoreductase (A-specific) | 13-methyl-trans-tetra-dec-2-enoyl-ACP + H+ + NADH → 13-methyl-tetra-decanoyl-ACP + NAD+ | cytoplasm | 1.3.1.9 | MBO_RS00710 | -
13-methyl-tetra-decanoyl-ACPmalonyl-[acyl-carrier-protein] C-acyltransferase (decarboxylating) | 13-methyl-tetra-decanoyl-ACP + H+ + Malonyl-[acyl-carrier protein] → 15-methyl-3-oxo-hexa-decanoyl-ACP + acyl carrier protein + CO2 | cytoplasm | 2.3.1.41 | MBO_RS01755 and MBO_RS03390 | -
15-methyl-3-oxo-hexa-decanoyl-ACPNADP+ oxidoreductase | 15-methyl-3-oxo-hexa-decanoyl-ACP + H+ + NADPH ⇌ 15-methyl-3-hydroxy-hexa-decanoyl-ACP + NADP+ | cytoplasm | 1.1.1.100 | MBO_RS04220 or MBO_RS07955 or MBO_RS00555 or MBO_RS00615 | -
15-methyl-3-hydroxy-hexa-decanoyl-ACP hydro-lyase | 15-methyl-3-hydroxy-hexa-decanoyl-ACP → 15-methyl-trans-hexa-dec-2-enoyl-ACP + H2O | cytoplasm | 4.2.1.59 | - | -
15-methyl-trans-hexa-dec-2-enoyl-ACPNAD+ oxidoreductase (A-specific) | 15-methyl-trans-hexa-dec-2-enoyl-ACP + H+ + NADH → 15-methyl-hexa-decanoyl-ACP + NAD+ | cytoplasm | 1.3.1.9 | MBO_RS00710 | -
4-methyl-3-oxo-hexanoyl-ACPmalonyl-[acyl-carrier-protein] C-acyltransferase (decarboxylating) | 2-methylbutanoyl-ACP,2-methylbutyryl-ACP + H+ + Malonyl-[acyl-carrier protein] → 4-methyl-3-oxo-hexanoyl-ACP + acyl carrier protein + CO2 | cytoplasm | 2.3.1.41 | MBO_RS03390 and MBO_RS01755 | -
4-methyl-3-oxo-hexanoyl-ACPNADP+ oxidoreductase | 4-methyl-3-oxo-hexanoyl-ACP + H+ + NADPH ⇌ 4-methyl-3-hydroxy-hexanoyl-ACP + NADP+ | cytoplasm | 1.1.1.100 | MBO_RS00615 or MBO_RS00555 or MBO_RS07955 or MBO_RS04220 | -
4-methyl-3-hydroxy-hexanoyl-ACP hydro-lyase | 4-methyl-3-hydroxy-hexanoyl-ACP → 4-methyl-trans-hex-2-enoyl-ACP + H2O | cytoplasm | 4.2.1.59 | - | -
4-methyl-trans-hex-2-enoyl-ACPNAD+ oxidoreductase (A-specific) | 4-methyl-trans-hex-2-enoyl-ACP + H+ + NADH → 4-methyl-hexanoyl-ACP + NAD+ | cytoplasm | 1.3.1.9 | MBO_RS00710 | -
4-methyl-hexanoyl-ACPmalonyl-[acyl-carrier-protein] C-acyltransferase (decarboxylating) | 4-methyl-hexanoyl-ACP + H+ + Malonyl-[acyl-carrier protein] → 6-methyl-3-oxo-octanoyl-ACP + acyl carrier protein + CO2 | cytoplasm | 2.3.1.41 | MBO_RS03390 and MBO_RS01755 | -
6-methyl-3-oxo-octanoyl-ACPNADP+ oxidoreductase | 6-methyl-3-oxo-octanoyl-ACP + H+ + NADPH ⇌ 6-methyl-3-hydroxy-octanoyl-ACP + NADP+ | cytoplasm | 1.1.1.100 | MBO_RS00615 or MBO_RS00555 or MBO_RS07955 or MBO_RS04220 | -
6-methyl-3-hydroxy-octanoyl-ACP hydro-lyase | 6-methyl-3-hydroxy-octanoyl-ACP → 6-methyl-trans-oct-2-enoyl-ACP + H2O | cytoplasm | 4.2.1.59 | - | -
6-methyl-trans-oct-2-enoyl-ACPNAD+ oxidoreductase (A-specific) | 6-methyl-trans-oct-2-enoyl-ACP + H+ + NADH → 6-methyl-octanoyl-ACP + NAD+ | cytoplasm | 1.3.1.9 | MBO_RS00710 | -
6-methyl-octanoyl-ACPmalonyl-[acyl-carrier-protein] C-acyltransferase (decarboxylating) | 6-methyl-octanoyl-ACP + H+ + Malonyl-[acyl-carrier protein] → 8-methyl-3-oxo-decanoyl-ACP + acyl carrier protein + CO2 | cytoplasm | 2.3.1.41 | MBO_RS03390 and MBO_RS01755 | -
8-methyl-3-oxo-decanoyl-ACPNADP+ oxidoreductase | 8-methyl-3-oxo-decanoyl-ACP + H+ + NADPH ⇌ 8-methyl-3-hydroxy-decanoyl-ACP + NADP+ | cytoplasm | 1.1.1.100 | MBO_RS07955 or MBO_RS04220 or MBO_RS00615 or MBO_RS00555 | -
8-methyl-3-hydroxy-decanoyl-ACP hydro-lyase | 8-methyl-3-hydroxy-decanoyl-ACP → 8-methyl-trans-dec-2-enoyl-ACP + H2O | cytoplasm | 4.2.1.59 | - | -
8-methyl-trans-dec-2-enoyl-ACPNAD+ oxidoreductase (A-specific) | 8-methyl-trans-dec-2-enoyl-ACP + H+ + NADH → 8-methyl-decanoyl-ACP + NAD+ | cytoplasm | 1.3.1.9 | MBO_RS00710 | -
8-methyl-decanoyl-ACPmalonyl-[acyl-carrier-protein] C-acyltransferase (decarboxylating) | 8-methyl-decanoyl-ACP + H+ + Malonyl-[acyl-carrier protein] → 10-methyl-3-oxo-dodecanoyl-ACP + acyl carrier protein + CO2 | cytoplasm | 2.3.1.41 | MBO_RS01755 and MBO_RS03390 | -
10-methyl-3-oxo-dodecanoyl-ACPNADP+ oxidoreductase | 10-methyl-3-oxo-dodecanoyl-ACP + H+ + NADPH ⇌ 10-methyl-3-hydroxy-dodecanoyl-ACP + NADP+ | cytoplasm | 1.1.1.100 | MBO_RS00615 or MBO_RS00555 or MBO_RS07955 or MBO_RS04220 | -
10-methyl-3-hydroxy-dodecanoyl-ACP hydro-lyase | 10-methyl-3-hydroxy-dodecanoyl-ACP → 10-methyl-trans-dodec-2-enoyl-ACP + H2O | cytoplasm | 4.2.1.59 | - | -
10-methyl-trans-dodec-2-enoyl-ACPNAD+ oxidoreductase (A-specific) | 10-methyl-trans-dodec-2-enoyl-ACP + H+ + NADH → 10-methyl-dodecanoyl-ACP + NAD+ | cytoplasm | 1.3.1.9 | MBO_RS00710 | -
10-methyl-dodecanoyl-ACPmalonyl-[acyl-carrier-protein] C-acyltransferase (decarboxylating) | 10-methyl-dodecanoyl-ACP + H+ + Malonyl-[acyl-carrier protein] → 12-methyl-3-oxo-tetra-decanoyl-ACP + acyl carrier protein + CO2 | cytoplasm | 2.3.1.41 | MBO_RS03390 and MBO_RS01755 | -
12-methyl-3-oxo-tetra-decanoyl-ACPNADP+ oxidoreductase | 12-methyl-3-oxo-tetra-decanoyl-ACP + H+ + NADPH ⇌ 12-methyl-3-hydroxy-tetra-decanoyl-ACP + NADP+ | cytoplasm | 1.1.1.100 | MBO_RS00615 or MBO_RS00555 or MBO_RS07955 or MBO_RS04220 | -
12-methyl-3-hydroxy-tetra-decanoyl-ACP hydro-lyase | 12-methyl-3-hydroxy-tetra-decanoyl-ACP → 12-methyl-trans-tetra-dec-2-enoyl-ACP + H2O | cytoplasm | 4.2.1.59 | - | -
12-methyl-trans-tetra-dec-2-enoyl-ACPNAD+ oxidoreductase (A-specific) | 12-methyl-trans-tetra-dec-2-enoyl-ACP + H+ + NADH → 12-methyl-tetra-decanoyl-ACP + NAD+ | cytoplasm | 1.3.1.9 | MBO_RS00710 | -
12-methyl-tetra-decanoyl-ACPmalonyl-[acyl-carrier-protein] C-acyltransferase (decarboxylating) | 12-methyl-tetra-decanoyl-ACP + H+ + Malonyl-[acyl-carrier protein] → 14-methyl-3-oxo-hexa-decanoyl-ACP + acyl carrier protein + CO2 | cytoplasm | 2.3.1.41 | MBO_RS03390 and MBO_RS01755 | -
14-methyl-3-oxo-hexa-decanoyl-ACPNADP+ oxidoreductase | 14-methyl-3-oxo-hexa-decanoyl-ACP + H+ + NADPH ⇌ 14-methyl-3-hydroxy-hexa-decanoyl-ACP + NADP+ | cytoplasm | 1.1.1.100 | MBO_RS00615 or MBO_RS00555 or MBO_RS07955 or MBO_RS04220 | -
14-methyl-3-hydroxy-hexa-decanoyl-ACP hydro-lyase | 14-methyl-3-hydroxy-hexa-decanoyl-ACP → 14-methyl-trans-hexa-dec-2-enoyl-ACP + H2O | cytoplasm | 4.2.1.59 | - | -
14-methyl-trans-hexa-dec-2-enoyl-ACPNAD+ oxidoreductase (A-specific) | 14-methyl-trans-hexa-dec-2-enoyl-ACP + H+ + NADH → 14-methyl-hexa-decanoyl-ACP + NAD+ | cytoplasm | 1.3.1.9 | MBO_RS00710 | -
10-methyl-trans-undec-2-enoyl-ACPNAD+ oxidoreductase (A-specific) | 10-methyl-trans-undec-2-enoyl-ACP + H+ + NADH → 10-methyl-undecanoyl-ACP + NAD+ | cytoplasm | 1.3.1.9 | MBO_RS00710 | -
10-methyl-undecanoyl-ACPmalonyl-[acyl-carrier-protein] C-acyltransferase (decarboxylating) | 10-methyl-undecanoyl-ACP + H+ + Malonyl-[acyl-carrier protein] → 12-methyl-3-oxo-tridecanoyl-ACP + acyl carrier protein + CO2 | cytoplasm | 2.3.1.41 | MBO_RS03390 and MBO_RS01755 | -
12-methyl-3-oxo-tridecanoyl-ACPNADP+ oxidoreductase | 12-methyl-3-oxo-tridecanoyl-ACP + H+ + NADPH ⇌ 12-methyl-3-hydroxy-tridecanoyl-ACP + NADP+ | cytoplasm | 1.1.1.100 | MBO_RS00615 or MBO_RS00555 or MBO_RS07955 or MBO_RS04220 | -
12-methyl-trans-tridec-2-enoyl-ACPNAD+ oxidoreductase (A-specific) | 12-methyl-trans-tridec-2-enoyl-ACP + H+ + NADH → 12-methyl-tridecanoyl-ACP + NAD+ | cytoplasm | 1.3.1.9 | MBO_RS00710 | -
12-methyl-tridecanoyl-ACPmalonyl-[acyl-carrier-protein] C-acyltransferase (decarboxylating) | 12-methyl-tridecanoyl-ACP + H+ + Malonyl-[acyl-carrier protein] → 14-methyl-3-oxo-pentadecanoyl-ACP + acyl carrier protein + CO2 | cytoplasm | 2.3.1.41 | MBO_RS01755 and MBO_RS03390 | -
14-methyl-3-oxo-pentadecanoyl-ACPNADP+ oxidoreductase | 14-methyl-3-oxo-pentadecanoyl-ACP + H+ + NADPH ⇌ 14-methyl-3-hydroxy-pentadecanoyl-ACP + NADP+ | cytoplasm | 1.1.1.100 | MBO_RS00555 or MBO_RS00615 or MBO_RS04220 or MBO_RS07955 | -
14-methyl-trans-pentadec-2-enoyl-ACPNAD+ oxidoreductase (A-specific) | 14-methyl-trans-pentadec-2-enoyl-ACP + H+ + NADH → 14-methyl-pentadecanoyl-ACP + NAD+ | cytoplasm | 1.3.1.9 | MBO_RS00710 | -
4-methyl-trans-pent-2-enoyl-ACPNAD+ oxidoreductase (A-specific) | 4-methyl-trans-pent-2-enoyl-ACP + H+ + NADH → 4-methyl-pentanoyl-ACP + NAD+ | cytoplasm | 1.3.1.9 | MBO_RS00710 | -
4-methyl-pentanoyl-ACPmalonyl-[acyl-carrier-protein] C-acyltransferase (decarboxylating) | 4-methyl-pentanoyl-ACP + H+ + Malonyl-[acyl-carrier protein] → 6-methyl-3-oxo-heptanoyl-ACP + acyl carrier protein + CO2 | cytoplasm | 2.3.1.41 | MBO_RS03390 and MBO_RS01755 | -
6-methyl-3-oxo-heptanoyl-ACPNADP+ oxidoreductase | 6-methyl-3-oxo-heptanoyl-ACP + H+ + NADPH ⇌ 6-methyl-3-hydroxy-heptanoyl-ACP + NADP+ | cytoplasm | 1.1.1.100 | MBO_RS00555 or MBO_RS00615 or MBO_RS04220 or MBO_RS07955 | -
6-methyl-trans-hept-2-enoyl-ACPNAD+ oxidoreductase (A-specific) | 6-methyl-trans-hept-2-enoyl-ACP + H+ + NADH → 6-methyl-heptanoyl-ACP + NAD+ | cytoplasm | 1.3.1.9 | MBO_RS00710 | -
6-methyl-heptanoyl-ACPmalonyl-[acyl-carrier-protein] C-acyltransferase (decarboxylating) | 6-methyl-heptanoyl-ACP + H+ + Malonyl-[acyl-carrier protein] → 8-methyl-3-oxo-nonanoyl-ACP + acyl carrier protein + CO2 | cytoplasm | 2.3.1.41 | MBO_RS01755 and MBO_RS03390 | -
8-methyl-3-oxo-nonanoyl-ACPNADP+ oxidoreductase | 8-methyl-3-oxo-nonanoyl-ACP + H+ + NADPH ⇌ 8-methyl-3-hydroxy-nonanoyl-ACP + NADP+ | cytoplasm | 1.1.1.100 | MBO_RS00555 or MBO_RS00615 or MBO_RS04220 or MBO_RS07955 | -
8-methyl-trans-non-2-enoyl-ACPNAD+ oxidoreductase (A-specific) | 8-methyl-trans-non-2-enoyl-ACP + H+ + NADH → 8-methyl-nonanoyl-ACP + NAD+ | cytoplasm | 1.3.1.9 | MBO_RS00710 | -
8-methyl-nonanoyl-ACPmalonyl-[acyl-carrier-protein] C-acyltransferase (decarboxylating) | 8-methyl-nonanoyl-ACP + H+ + Malonyl-[acyl-carrier protein] → 10-methyl-3-oxo-undecanoyl-ACP + acyl carrier protein + CO2 | cytoplasm | 2.3.1.41 | MBO_RS01755 and MBO_RS03390 | -
10-methyl-3-oxo-undecanoyl-ACPNADP+ oxidoreductase | 10-methyl-3-oxo-undecanoyl-ACP + H+ + NADPH ⇌ 10-methyl-3-hydroxy-undecanoyl-ACP + NADP+ | cytoplasm | 1.1.1.100 | MBO_RS00555 or MBO_RS00615 or MBO_RS04220 or MBO_RS07955 | -
3-hydroxyacyl-CoA dehydratase (3-hydroxyisobutyryl-CoA) | 2-Methylprop-2-enoyl-CoA + H2O → (S)-3-Hydroxyisobutyryl-CoA | cytoplasm | 4.2.1.17 | MBO_RS08045 or MBO_RS08400 | -
2-Methylprop-2-enoyl-CoA (2-Methylbut-2-enoyl-CoA) | 2-methylcrotonoyl-CoA(4-) + H2O ⇌ (2S,3S)-3-hydroxy-2-methylbutanoyl-CoA(4-) | cytoplasm | 4.2.1.17 | MBO_RS08400 or MBO_RS08045 | -
3-hydroxyacyl-CoA dehydrogenase (2-Methylacetoacetyl-CoA) | (2S,3S)-3-hydroxy-2-methylbutanoyl-CoA(4-) + NAD+ ⇌ 2-methylacetoacetyl-CoA(4-) + H+ + NADH | cytoplasm | 1.1.1.35 | MBO_RS08400 and unknown gene | -
Fatty-Acid- Coenzyme A Ligase (Tetradecanoate) | ATP + CoA + tetradecanoate (n-C14:0) → AMP + Diphosphate + Tetradecanoyl-CoA (n-C14:0CoA) | cytoplasm | 6.2.1.3 | MBO_RS05850 or MBO_RS05855 or MBO_RS03610 | -
C160 Fatty Acid Activation | ATP + CoA + Hexadecanoate (n-C16:0) → AMP + Palmitoyl-CoA (n-C16:0CoA) + Diphosphate | cytoplasm | 6.2.1.3 | MBO_RS03610 or MBO_RS05850 or MBO_RS05855 | -
Fatty-Acid- Coenzyme A Ligase (Hexadecenoate) | ATP + CoA + Hexadecenoate (n-C16:1) ⇌ AMP + Hexadecenoyl-CoA (n-C16:1CoA) + Diphosphate | cytoplasm | - | MBO_RS03610 or MBO_RS05850 or MBO_RS05855 | -
C180 Fatty Acid Activation | ATP + CoA + octadecanoate (n-C18:0) → AMP + Diphosphate + Stearoyl-CoA (n-C18:0CoA) | cytoplasm | 6.2.1.3 | MBO_RS05850 or MBO_RS05855 or MBO_RS03610 | -
C181 Fatty Acid Activation | ATP + CoA + octadecenoate (n-C18:1) → AMP + Octadecenoyl-CoA (n-C18:1CoA) + Diphosphate | cytoplasm | 6.2.1.3 | MBO_RS05850 or MBO_RS05855 or MBO_RS03610 | -
fatty-acid--CoA ligase (ANTEISO15) | ATP + CoA + Fatty acid (Anteiso-C15:0) ⇌ fa4coa,Anteiso-C15:0 CoA Anteisopentadecanoyl-CoA + AMP + Diphosphate | cytoplasm | 6.2.1.3 | MBO_RS03610 or MBO_RS05855 or MBO_RS05850 | -
fatty-acid--CoA ligase (ANTEISO17) | ATP + CoA + Fatty acid (Anteiso-C17:0) ⇌ fa12coa,Anteiso-C17:0 CoA Anteisoheptadecanoyl-CoA + AMP + Diphosphate | cytoplasm | 6.2.1.3 | MBO_RS03610 or MBO_RS05850 or MBO_RS05855 | -
fatty-acid--CoA ligase (ISO14) | ATP + CoA + Fatty acid (Iso-C14:0) ⇌ AMP + fa1coa,Iso-C14:0 CoA Isotetradecanoyl-CoA + Diphosphate | cytoplasm | 6.2.1.3 | MBO_RS05855 or MBO_RS05850 or MBO_RS03610 | -
fatty-acid--CoA ligase (ISO15) | ATP + CoA + Fatty acid (Iso-C15:0) ⇌ AMP + fa3coa,Iso-C15:0 CoA Isopentadecanoyl-CoA + Diphosphate | cytoplasm | 6.2.1.3 | MBO_RS03610 or MBO_RS05855 or MBO_RS05850 | -
fatty-acid--CoA ligase (ISO16) | ATP + CoA + Fatty acid (iso-C16:0) ⇌ AMP + fa6coa,Iso-C16:0 CoA Isohexadecanoyl-CoA + Diphosphate | cytoplasm | 6.2.1.3 | MBO_RS03610 or MBO_RS05855 or MBO_RS05850 | -
fatty-acid--CoA ligase (ISO17) | ATP + CoA + Fatty acid (Iso-C17:0) ⇌ AMP + fa11coa, Iso-C17:0 CoA Isoheptadecanoyl-CoA + Diphosphate | cytoplasm | 6.2.1.3 | MBO_RS05855 or MBO_RS05850 or MBO_RS03610 | -
3-hydroxyacyl-CoA dehydrogenase (acetoacetyl-CoA) | Acetoacetyl-CoA + H+ + NADH ⇌ (S)-3-hydroxybutanoyl-CoA(4-) + NAD+ | cytoplasm | 1.1.1.35 | unknown gene and MBO_RS08400 | -
3-hydroxyacyl-CoA dehydratase (3-hydroxybutanoyl-CoA) | (S)-3-hydroxybutanoyl-CoA(4-) ⇌ crotonoyl-CoA(4-) + H2O | cytoplasm | 4.2.1.17 | MBO_RS08400 or MBO_RS08045 | -
3-hydroxyacyl-CoA dehydrogenase (3-oxohexanoyl-CoA) | 3-Oxohexanoyl-CoA + H+ + NADH ⇌ (S)-3-Hydroxyhexanoyl-CoA + NAD+ | cytoplasm | 1.1.1.35 | MBO_RS08400 and unknown gene | -
3-hydroxyacyl-CoA dehydrogenase (3-oxooctanoyl-CoA) | 3-Oxooctanoyl-CoA + H+ + NADH ⇌ (S)-3-Hydroxyoctanoyl-CoA + NAD+ | cytoplasm | 1.1.1.35 | unknown gene and MBO_RS08400 | -
3-hydroxyacyl-CoA dehydratase (3-hydroxyoctanoyl-CoA) | (S)-3-Hydroxyoctanoyl-CoA ⇌ H2O + trans-Oct-2-enoyl-CoA | cytoplasm | 4.2.1.17 | MBO_RS08045 or MBO_RS08400 | -
3-hydroxyacyl-CoA dehydrogenase (3-oxodecanoyl-CoA) | 3-Oxodecanoyl-CoA + H+ + NADH ⇌ (S)-3-Hydroxydecanoyl-CoA + NAD+ | cytoplasm | 1.1.1.35 | MBO_RS08400 and unknown gene | -
3-hydroxyacyl-CoA dehydratase (3-hydroxydecanoyl-CoA) | (S)-3-Hydroxydecanoyl-CoA ⇌ trans-Dec-2-enoyl-CoA + H2O | cytoplasm | 4.2.1.17 | MBO_RS08045 or MBO_RS08400 | -
3-hydroxyacyl-CoA dehydrogenase (3-oxododecanoyl-CoA) | 3-Oxododecanoyl-CoA + H+ + NADH ⇌ (S)-3-Hydroxydodecanoyl-CoA + NAD+ | cytoplasm | 1.1.1.35 | unknown gene and MBO_RS08400 | -
3-hydroxyacyl-CoA dehydratase (3-hydroxydodecanoyl-CoA) | (S)-3-Hydroxydodecanoyl-CoA ⇌ trans-Dodec-2-enoyl-CoA + H2O | cytoplasm | 4.2.1.17 | MBO_RS08400 or MBO_RS08045 | -
3-hydroxyacyl-CoA dehydrogenase (3-oxotetradecanoyl-CoA) | 3-Oxotetradecanoyl-CoA + H+ + NADH ⇌ (S)-3-Hydroxytetradecanoyl-CoA + NAD+ | cytoplasm | 1.1.1.35 | unknown gene and MBO_RS08400 | -
3-hydroxyacyl-CoA dehydratase (3-hydroxytetradecanoyl-CoA) | (S)-3-Hydroxytetradecanoyl-CoA ⇌ H2O + trans-Tetradec-2-enoyl-CoA | cytoplasm | 4.2.1.17 | MBO_RS08045 or MBO_RS08400 | -
3-hydroxyacyl-CoA dehydrogenase (3-oxohexadecanoyl-CoA) | 3-oxopalmitoyl-CoA(4-) + H+ + NADH ⇌ (S)-3-Hydroxyhexadecanoyl-CoA + NAD+ | cytoplasm | 1.1.1.35 | MBO_RS08400 and unknown gene | -
3-hydroxyacyl-CoA dehydratase (3-hydroxyhexadecanoyl-CoA) | (S)-3-Hydroxyhexadecanoyl-CoA ⇌ H2O + trans-Hexadec-2-enoyl-CoA | cytoplasm | 4.2.1.17 | MBO_RS08045 or MBO_RS08400 | -
3-hydroxyadipyl-CoA dehydrogenase (NADH) | (3S)-3-Hydroxyadipyl-CoA + NAD+ → H+ + NADH + 3-Oxoadipyl-CoA | cytoplasm | 1.1.1.35 | unknown gene and MBO_RS08400 | -
beta-ketoacyl-ACP synthase | Acetyl-ACP + H+ + Malonyl-[acyl-carrier protein] → acyl carrier protein + Acetoacetyl-ACP + CO2 | cytoplasm | 2.3.1.41 | (MBO_RS03390 and MBO_RS01755) or MBO_RS04010 | -
3-oxoacyl-[acyl-carrier-protein] reductase (n-C4:0) | Acetoacetyl-ACP + H+ + NADPH ⇌ (3R)-3-Hydroxyacyl-[acyl-carrier protein] + NADP+ | cytoplasm | 1.1.1.100 | MBO_RS04220 or MBO_RS07955 or MBO_RS00555 or MBO_RS00615 | -
3-hydroxyacyl-[acyl-carrier-protein] dehydratase (n-C4:0) | (3R)-3-Hydroxyacyl-[acyl-carrier protein] → But-2-enoyl-[acyl-carrier protein] + H2O | cytoplasm | 4.2.1.59 | - | -
enoyl-[acyl-carrier-protein] reductase (NADH) (n-C4:0) | But-2-enoyl-[acyl-carrier protein] + H+ + NADH → Butyryl-ACP (n-C4:0ACP) + NAD+ | cytoplasm | 1.3.1.9 | MBO_RS00710 | -
3-oxoacyl-[acyl-carrier-protein] synthase (n-C6:0) | Butyryl-ACP (n-C4:0ACP) + H+ + Malonyl-[acyl-carrier protein] → 3-Oxohexanoyl-[acyl-carrier protein] + acyl carrier protein + CO2 | cytoplasm | 2.3.1.41 | (MBO_RS03390 and MBO_RS01755) or MBO_RS04010 | -
3-oxoacyl-[acyl-carrier-protein] reductase (n-C6:0) | 3-Oxohexanoyl-[acyl-carrier protein] + H+ + NADPH ⇌ (R)-3-Hydroxyhexanoyl-[acyl-carrier protein] + NADP+ | cytoplasm | 1.1.1.100 | MBO_RS04220 or MBO_RS07955 or MBO_RS00555 or MBO_RS00615 | -
3-hydroxyacyl-[acyl-carrier-protein] dehydratase (n-C6:0) | (R)-3-Hydroxyhexanoyl-[acyl-carrier protein] → H2O + trans-Hex-2-enoyl-[acyl-carrier protein] | cytoplasm | 4.2.1.59 | - | -
enoyl-[acyl-carrier-protein] reductase (NADH) (n-C6:0) | H+ + NADH + trans-Hex-2-enoyl-[acyl-carrier protein] → Hexanoyl-ACP (n-C6:0ACP) + NAD+ | cytoplasm | 1.3.1.9 | MBO_RS00710 | -
3-oxoacyl-[acyl-carrier-protein] synthase (n-C8:0) | H+ + Hexanoyl-ACP (n-C6:0ACP) + Malonyl-[acyl-carrier protein] → 3-Oxooctanoyl-[acyl-carrier protein] + acyl carrier protein + CO2 | cytoplasm | 2.3.1.41 | (MBO_RS01755 and MBO_RS03390) or MBO_RS04010 | -
3-oxoacyl-[acyl-carrier-protein] reductase (n-C8:0) | 3-Oxooctanoyl-[acyl-carrier protein] + H+ + NADPH ⇌ (R)-3-Hydroxyoctanoyl-[acyl-carrier protein] + NADP+ | cytoplasm | 1.1.1.100 | MBO_RS00555 or MBO_RS00615 or MBO_RS04220 or MBO_RS07955 | -
3-hydroxyacyl-[acyl-carrier-protein] dehydratase (n-C8:0) | (R)-3-Hydroxyoctanoyl-[acyl-carrier protein] → H2O + trans-Oct-2-enoyl-[acyl-carrier protein] | cytoplasm | 4.2.1.59 | - | -
enoyl-[acyl-carrier-protein] reductase (NADH) (n-C8:0) | H+ + NADH + trans-Oct-2-enoyl-[acyl-carrier protein] → NAD+ + Octanoyl-ACP (n-C8:0ACP) | cytoplasm | 1.3.1.9 | MBO_RS00710 | -
3-oxoacyl-[acyl-carrier-protein] synthase (n-C10:0) | H+ + Malonyl-[acyl-carrier protein] + Octanoyl-ACP (n-C8:0ACP) → 3-Oxodecanoyl-[acyl-carrier protein] + acyl carrier protein + CO2 | cytoplasm | 2.3.1.41 | (MBO_RS01755 and MBO_RS03390) or MBO_RS04010 | -
3-oxoacyl-[acyl-carrier-protein] reductase (n-C10:0) | 3-Oxodecanoyl-[acyl-carrier protein] + H+ + NADPH ⇌ (R)-3-Hydroxydecanoyl-[acyl-carrier protein] + NADP+ | cytoplasm | 1.1.1.100 | MBO_RS04220 or MBO_RS07955 or MBO_RS00555 or MBO_RS00615 | -
3-hydroxyacyl-[acyl-carrier-protein] dehydratase (n-C10:0) | (R)-3-Hydroxydecanoyl-[acyl-carrier protein] → H2O + trans-Dec-2-enoyl-[acyl-carrier protein] | cytoplasm | 4.2.1.59 | - | -
enoyl-[acyl-carrier-protein] reductase (NADH) (n-C10:0) | H+ + NADH + trans-Dec-2-enoyl-[acyl-carrier protein] → Decanoyl-ACP (n-C10:0ACP) + NAD+ | cytoplasm | 1.3.1.9 | MBO_RS00710 | -
3-oxoacyl-[acyl-carrier-protein] synthase (n-C12:0) | Decanoyl-ACP (n-C10:0ACP) + H+ + Malonyl-[acyl-carrier protein] → 3-Oxododecanoyl-[acyl-carrier protein] + acyl carrier protein + CO2 | cytoplasm | 2.3.1.41 | (MBO_RS01755 and MBO_RS03390) or MBO_RS04010 | -
3-oxoacyl-[acyl-carrier-protein] reductase (n-C12:0) | 3-Oxododecanoyl-[acyl-carrier protein] + H+ + NADPH ⇌ (R)-3-Hydroxydodecanoyl-[acyl-carrier protein] + NADP+ | cytoplasm | 1.1.1.100 | MBO_RS04220 or MBO_RS07955 or MBO_RS00555 or MBO_RS00615 | -
3-hydroxyacyl-[acyl-carrier-protein] dehydratase (n-C12:0) | (R)-3-Hydroxydodecanoyl-[acyl-carrier protein] → H2O + trans-Dodec-2-enoyl-[acyl-carrier protein] | cytoplasm | 4.2.1.59 | - | -
enoyl-[acyl-carrier-protein] reductase (NADH) (n-C12:0) | H+ + NADH + trans-Dodec-2-enoyl-[acyl-carrier protein] → Dodecanoyl-ACP (n-C12:0ACP) + NAD+ | cytoplasm | 1.3.1.9 | MBO_RS00710 | -
3-oxoacyl-[acyl-carrier-protein] synthase (n-C14:0) | Dodecanoyl-ACP (n-C12:0ACP) + H+ + Malonyl-[acyl-carrier protein] → 3-Oxotetradecanoyl-[acyl-carrier protein] + acyl carrier protein + CO2 | cytoplasm | 2.3.1.41 | (MBO_RS01755 and MBO_RS03390) or MBO_RS04010 | -
3-oxoacyl-[acyl-carrier-protein] reductase (n-C14:0) | 3-Oxotetradecanoyl-[acyl-carrier protein] + H+ + NADPH ⇌ (R)-3-Hydroxytetradecanoyl-[acyl-carrier protein] + NADP+ | cytoplasm | 1.1.1.100 | MBO_RS04220 or MBO_RS07955 or MBO_RS00555 or MBO_RS00615 | -
3-hydroxyacyl-[acyl-carrier-protein] dehydratase (n-C14:0) | (R)-3-Hydroxytetradecanoyl-[acyl-carrier protein] → H2O + trans-Tetradec-2-enoyl-[acyl-carrier protein] | cytoplasm | 4.2.1.59 | - | -
enoyl-[acyl-carrier-protein] reductase (NADH) (n-C14:0) | H+ + NADH + trans-Tetradec-2-enoyl-[acyl-carrier protein] → Myristoyl-ACP (n-C14:0ACP) + NAD+ | cytoplasm | 1.3.1.9 | MBO_RS00710 | -
3-oxoacyl-[acyl-carrier-protein] synthase (n-C16:0) | H+ + Malonyl-[acyl-carrier protein] + Myristoyl-ACP (n-C14:0ACP) → 3-Oxohexadecanoyl-[acyl-carrier protein] + acyl carrier protein + CO2 | cytoplasm | 2.3.1.41 | (MBO_RS03390 and MBO_RS01755) or MBO_RS04010 | -
3-oxoacyl-[acyl-carrier-protein] reductase (n-C16:0) | 3-Oxohexadecanoyl-[acyl-carrier protein] + H+ + NADPH ⇌ R-3-hydroxypalmitoyl-[acyl-carrier protein] + NADP+ | cytoplasm | 1.1.1.100 | MBO_RS04220 or MBO_RS07955 or MBO_RS00555 or MBO_RS00615 | -
3-hydroxyacyl-[acyl-carrier-protein] dehydratase (n-C16:0) | R-3-hydroxypalmitoyl-[acyl-carrier protein] → H2O + trans-Hexadec-2-enoyl-[acyl-carrier protein] | cytoplasm | 4.2.1.59 | - | -
enoyl-[acyl-carrier-protein] reductase (NADH) (n-C16:0) | H+ + NADH + trans-Hexadec-2-enoyl-[acyl-carrier protein] → NAD+ + Palmitoyl-ACP (n-C16:0ACP) | cytoplasm | 1.3.1.9 | MBO_RS00710 | -
3-oxoacyl-[acyl-carrier-protein] synthase (n-C18:0) | H+ + Malonyl-[acyl-carrier protein] + Palmitoyl-ACP (n-C16:0ACP) → 3-Oxooctadecanoyl-[acyl-carrier protein] + acyl carrier protein + CO2 | cytoplasm | 2.3.1.41 | MBO_RS03390 and MBO_RS01755 | -
3-oxoacyl-[acyl-carrier-protein] reductase (n-C18:0) | 3-Oxooctadecanoyl-[acyl-carrier protein] + H+ + NADPH ⇌ (R)-3-Hydroxyoctadecanoyl-[acyl-carrier protein] + NADP+ | cytoplasm | 1.1.1.100 | MBO_RS00555 or MBO_RS00615 or MBO_RS04220 or MBO_RS07955 | -
3-hydroxyacyl-[acyl-carrier-protein] dehydratase (n-C18:0) | (R)-3-Hydroxyoctadecanoyl-[acyl-carrier protein] → H2O + trans-octadec-2-enoyl-[acyl-carrier protein] | cytoplasm | 4.2.1.59 | - | -
enoyl-[acyl-carrier-protein] reductase (NADH) (n-C18:0) | H+ + NADH + trans-octadec-2-enoyl-[acyl-carrier protein] → NAD+ + Octadecanoyl-ACP (n-C18:0ACP) | cytoplasm | 1.3.1.9 | MBO_RS00710 | -

Genes: MBO_RS04220, MBO_RS07955, MBO_RS00555, MBO_RS00615, MBO_RS01755, MBO_RS03390, MBO_RS04010, MBO_RS00710, MBO_RS08400, MBO_RS08045, MBO_RS05850, MBO_RS05855, MBO_RS03610